Oxidoreduction of electron transfer metabolites in an organism or community that the file does not name
Subsystem of SRR9219873.asm1 (Gibbons-Lab/2021_microbiome_course_data), a genome-scale metabolic model of an organism or community that the file does not name. It holds 3 reactions and 5 genes.
The model file names no subsystems; reactions are grouped by the subsystem or pathway that their identifiers have in BiGG, VMH, KEGG or MetaCyc, so a group may be only a fragment of its pathway.

- Formate + NADP+ => CO2 + NADPH in the cytosol. FORMATE-DEHYDROGENASE-NADP+-RXN, encoded by k141_20_23 or k141_41_382.
- 4.5 H+ [cytosol] + NADH [cytosol] + Ubiquinone-8 [cytosol] => 3.5 H+ [extracellular space] + NAD+ [cytosol] + Ubiquinol-8 [cytosol]. NADH dehydrogenase (ubiquinone-8 & 3.5 protons) (EC 1.6.5.3), encoded by k141_116_33.
- H+ + NADPH + Succinyl-CoA <=> CoA + NADP+ + Succinic semialdehyde in the cytosol. Succinyl-coA reductase (NADPH) (EC 1.2.1.76), encoded by k141_37_74 or k141_46_507.